Metabolic pathways - Asticcacaulis sp. DW145 (part 6 of 6)
KEGG pathway astd01100
Organism: Asticcacaulis sp. DW145 (Prokaryotes > Bacteria > Alphaproteobacteria > Asticcacaulis)
The steps and any description are KEGG's general ones. This genome's genes are matched to them by orthology.
Only part of this genome's gene assignments is listed here.

Further reactions:
L-Glutamate 5-semialdehyde <=> L-Glutamate. L-Glutamate 5-semialdehyde + NAD+ + H2O <=> L-Glutamate + NADH + H+ (R00245, EC 1.2.1.88). Catalysed by RHH-type transcriptional regulator, proline utilization regulon repressor / proline dehydrogenase / delta 1-pyrroline-5-carboxylate dehydrogenase: putA.
3'-Phosphoadenylyl sulfate <=> Adenylyl sulfate. 3'-Phosphoadenylyl sulfate + H2O <=> Adenylyl sulfate + Orthophosphate (R00508, EC 3.1.3.7). Catalysed by 3'(2'), 5'-bisphosphate nucleotidase: cysQ (ATDW_21300).
Parapyruvate <=> Pyruvate. Parapyruvate <=> 2 Pyruvate (R00008, EC 4.1.3.17). Catalysed by 4-hydroxy-4-methyl-2-oxoglutarate aldolase: ATDW_23800.
D-Galactose <=> D-Galactono-1,4-lactone. D-Galactose + NAD+ <=> D-Galactono-1,4-lactone + NADH + H+ (R01094, EC 1.1.1.48). Catalysed by D-galactose 1-dehydrogenase: ATDW_17270.
D-Galactose <=> D-Galactono-1,4-lactone. D-Galactose + NADP+ <=> D-Galactono-1,4-lactone + NADPH + H+ (R01097, EC 1.1.1.48). Catalysed by D-galactose 1-dehydrogenase: ATDW_17270.
UDP-L-arabinose <=> UDP-L-arabinofuranose (R09009, EC 5.4.99.9). Catalysed by UDP-galactopyranose mutase: ATDW_21110.
Arabinan <=> L-Arabinose. Arabinan + H2O <=> Arabinan + L-Arabinose (R01762, EC 3.2.1.55). Catalysed by alpha-L-arabinofuranosidase: ATDW_34210.
Lactose <=> alpha-D-Glucose + D-Galactose. Lactose + H2O <=> alpha-D-Glucose + D-Galactose (R01678, EC 3.2.1.23). Catalysed by beta-galactosidase: ATDW_12210, ATDW_27280, ATDW_34230.
Raffinose <=> Sucrose. Raffinose + H2O <=> D-Galactose + Sucrose (R01103, EC 3.2.1.22). Catalysed by alpha-galactosidase: ATDW_08150.
Melibiose <=> D-Glucose. Melibiose + H2O <=> D-Galactose + D-Glucose (R01101, EC 3.2.1.22). Catalysed by alpha-galactosidase: ATDW_08150.
D-Gal alpha 1->6D-Gal alpha 1->6D-Glucose <=> D-Galactose. D-Gal alpha 1->6D-Gal alpha 1->6D-Glucose + H2O <=> D-Galactose + Melibiose (R05549, EC 3.2.1.22). Catalysed by alpha-galactosidase: ATDW_08150.
Raffinose <=> Stachyose. Stachyose + H2O <=> Raffinose + D-Galactose (R03634, EC 3.2.1.22). Catalysed by alpha-galactosidase: ATDW_08150.
sn-Glycerol 3-phosphate <=> Glycerone phosphate. sn-Glycerol 3-phosphate + NAD+ <=> Glycerone phosphate + NADH + H+ (R00842, EC 1.1.1.94). Catalysed by glycerol-3-phosphate dehydrogenase (NAD(P)+): ATDW_05460.
sn-Glycerol 3-phosphate <=> Glycerone phosphate. sn-Glycerol 3-phosphate + NADP+ <=> Glycerone phosphate + NADPH + H+ (R00844, EC 1.1.1.94). Catalysed by glycerol-3-phosphate dehydrogenase (NAD(P)+): ATDW_05460.
sn-Glycerol 3-phosphate <=> 1-Acyl-sn-glycerol 3-phosphate. Acyl phosphate + sn-Glycerol 3-phosphate <=> 1-Acyl-sn-glycerol 3-phosphate + Orthophosphate (R12241, EC 2.3.1.275). Catalysed by acyl phosphate:glycerol-3-phosphate acyltransferase: plsY (ATDW_31990).
N-Acetyl-D-glucosamine 6-phosphate <=> D-Glucosamine 6-phosphate. N-Acetyl-D-glucosamine 6-phosphate + H2O <=> D-Glucosamine 6-phosphate + Acetate (R02059, EC 3.5.1.25). Catalysed by N-acetylglucosamine-6-phosphate deacetylase: nagA (ATDW_15410).
Lactosylceramide <=> Globotriaosylceramide. H2O + Globotriaosylceramide <=> D-Galactose + Lactosylceramide (R05961, EC 3.2.1.22). Catalysed by alpha-galactosidase: ATDW_08150.
Globotriaosylceramide <=> Globoside. H2O + Globoside <=> N-Acetyl-D-galactosamine + Globotriaosylceramide (R05963, EC 3.2.1.52). Catalysed by hexosaminidase: ATDW_22290.
GM3 <=> GM2. GM2 + H2O <=> GM3 + N-Acetyl-D-galactosamine (R06004, EC 3.2.1.52). Catalysed by hexosaminidase: ATDW_22290.
4-(4-Deoxy-alpha-D-gluc-4-enuronosyl)-D-galacturonate <=> 5-Dehydro-4-deoxy-D-glucuronate. 4-(4-Deoxy-alpha-D-gluc-4-enuronosyl)-D-galacturonate <=> 2 5-Dehydro-4-deoxy-D-glucuronate (R04382, EC 4.2.2.6). Catalysed by oligogalacturonide lyase: ATDW_02670, ATDW_34060.
Digalacturonate <=> 4-Deoxy-L-threo-hex-4-enopyranuronate. Digalacturonate <=> 4-Deoxy-L-threo-hex-4-enopyranuronate + D-Galacturonate (R13198, EC 4.2.2.6). Catalysed by oligogalacturonide lyase: ATDW_02670, ATDW_34060.
CDP-diacylglycerol <=> Phosphatidylglycerophosphate. CDP-diacylglycerol + sn-Glycerol 3-phosphate <=> CMP + Phosphatidylglycerophosphate (R01801, EC 2.7.8.5). Catalysed by CDP-diacylglycerol---glycerol-3-phosphate 3-phosphatidyltransferase: pgsA (ATDW_13130).
D-Glucose 6-phosphate <=> D-Fructose 6-phosphate (R00771, EC 5.3.1.9). Catalysed by glucose-6-phosphate isomerase: pgi.
D-Ornithine <=> 5-Amino-2-oxopentanoic acid. D-Ornithine + 2-Oxo acid <=> 5-Amino-2-oxopentanoic acid + D-Amino acid (R02459, EC 2.6.1.21). Catalysed by D-alanine transaminase: ATDW_28710.
Lactosylceramide <=> Glucosylceramide. Lactosylceramide + H2O <=> Glucosylceramide + D-Galactose (R03355, EC 3.2.1.23). Catalysed by beta-galactosidase: ATDW_12210, ATDW_27280, ATDW_34230.
Lactosylceramide sulfate <=> Gangliotriaosylceramide-II3 sulfate. Gangliotriaosylceramide-II3 sulfate + H2O <=> Lactosylceramide sulfate + N-Acetyl-D-galactosamine (R12963, EC 3.2.1.52). Catalysed by hexosaminidase: ATDW_22290.
Cys-Gly <=> Glycine + L-Cysteine. Cys-Gly + H2O <=> L-Cysteine + Glycine (R00899, EC 3.4.11.2). Catalysed by aminopeptidase N: pepN (ATDW_17860).
R-S-Cysteinylglycine <=> S-Substituted L-cysteine. R-S-Cysteinylglycine + H2O <=> S-Substituted L-cysteine + Glycine (R04951, EC 3.4.11.2). Catalysed by aminopeptidase N: pepN.
Glutathione disulfide <=> Glutathione. 2 Glutathione + NADP+ <=> Glutathione disulfide + NADPH + H+ (R00115, EC 1.8.1.7). Catalysed by glutathione reductase (NADPH): gor (ATDW_13610).
Glutathione disulfide <=> Glutathione. Hydrogen peroxide + 2 Glutathione <=> Glutathione disulfide + 2 H2O (R00274, EC 1.11.1.9). Catalysed by glutathione peroxidase: ATDW_30950.
Glutathione disulfide <=> Glutathione. 2 Glutathione + ROOH <=> Glutathione disulfide + H2O + ROH (R12578, EC 1.11.1.27). Catalysed by glutaredoxin/glutathione-dependent peroxiredoxin: ATDW_26460.
L-Fucose <=> L-Fucono-1,5-lactone. L-Fucose + NAD+ <=> L-Fucono-1,5-lactone + NADH + H+ (R08926, EC 1.1.1.122). Catalysed by D-threo-aldose 1-dehydrogenase: ATDW_17310.
L-Fucono-1,5-lactone <=> L-Fuconate. L-Fucono-1,5-lactone + H2O <=> L-Fuconate (R10689, EC 3.1.1.120). Catalysed by L-fucono-1,5-lactonase: ATDW_17290.
Nitroalkane <=> Nitrite. Ethylnitronate + Oxygen + Reduced FMN <=> Acetaldehyde + Nitrite + FMN + H2O (R00025, EC 1.13.12.16). Catalysed by nitronate monooxygenase: ATDW_16730.
Peptide <=> L-Proline. Peptide + H2O <=> L-Proline + Peptide (R00135, EC 3.4.11.5). Catalysed by proline iminopeptidase: pip (ATDW_16560).
4-Carboxy-4-hydroxy-2-oxoadipate <=> Oxaloacetate. 4-Carboxy-4-hydroxy-2-oxoadipate <=> Oxaloacetate + Pyruvate (R00350, EC 4.1.3.17). Catalysed by 4-hydroxy-4-methyl-2-oxoglutarate aldolase: ATDW_23800.
4-Hydroxy-2-oxoglutarate <=> Glyoxylate. 4-Hydroxy-2-oxoglutarate <=> Pyruvate + Glyoxylate (R00470, EC 4.1.3.42). Catalysed by 2-dehydro-3-deoxyphosphogluconate aldolase / (4S)-4-hydroxy-2-oxoglutarate aldolase: eda.
L-Asparagine <=> L-Aspartate. L-Asparagine + H2O <=> L-Aspartate + Ammonia (R00485, EC 3.5.1.1). Catalysed by L-asparaginase / beta-aspartyl-peptidase: ATDW_22820.
L-Asparagine <=> L-Aspartate. ATP + L-Aspartate + L-Glutamine + H2O <=> AMP + Diphosphate + L-Asparagine + L-Glutamate (R00578, EC 6.3.5.4). Catalysed by asparagine synthase (glutamine-hydrolysing): asnB (ATDW_20690).
ITP <=> IMP. ITP + H2O <=> IMP + Diphosphate (R00720, EC 3.6.1.66). Catalysed by XTP/dITP diphosphohydrolase: ATDW_01680; nucleoside triphosphate diphosphatase: mazG.
ITP <=> IDP. ATP + IDP <=> ADP + ITP (R00722, EC 2.7.4.6). Catalysed by nucleoside-diphosphate kinase: ndk.
Ethanol <=> Acetaldehyde. Ethanol + NADP+ <=> Acetaldehyde + NADPH + H+ (R00746, EC 1.1.1.2). Catalysed by alcohol dehydrogenase (NADP+): ATDW_31960.
Ethanol <=> Acetaldehyde. Ethanol + NAD+ <=> Acetaldehyde + NADH + H+ (R00754, EC 1.1.1.1). Catalysed by S-(hydroxymethyl)glutathione dehydrogenase / alcohol dehydrogenase: ATDW_30850; alcohol dehydrogenase, propanol-preferring: adhP.
Dolichyl phosphate D-mannose <=> GDP-mannose + Dolichyl phosphate. GDP-mannose + Dolichyl phosphate <=> GDP + Dolichyl phosphate D-mannose (R01009, EC 2.4.1.83). Catalysed by dolichol-phosphate mannosyltransferase: ATDW_31350.
D-Ribose <=> D-Ribose 5-phosphate. ATP + D-Ribose <=> ADP + D-Ribose 5-phosphate (R01051, EC 2.7.1.15). Catalysed by ribokinase: ATDW_11490.
Acyl-[acyl-carrier protein] <=> trans-2,3-Dehydroacyl-[acyl-carrier protein]. Acyl-[acyl-carrier protein] + NADP+ <=> trans-2,3-Dehydroacyl-[acyl-carrier protein] + NADPH + H+ (R01404, EC 1.3.1.10). Catalysed by enoyl-[acyl-carrier protein] reductase I: ATDW_05820.
D-Xylose <=> D-Xylonolactone. D-Xylose + NAD+ <=> D-Xylonolactone + NADH + H+ (R01429, EC 1.1.1.175). Catalysed by D-xylose 1-dehydrogenase: ATDW_17400.
D-Xylonolactone <=> D-Xylonate. D-Xylonolactone + H2O <=> D-Xylonate (R02427, EC 3.1.1.110). Catalysed by xylono-1,5-lactonase: ATDW_17390.
D-Xylonate <=> 2-Dehydro-3-deoxy-D-xylonate. D-Xylonate <=> 2-Dehydro-3-deoxy-D-xylonate + H2O (R02429, EC 4.2.1.82). Catalysed by xylonate dehydratase: ATDW_15850.
Cob(I)alamin <=> Cobamide coenzyme. ATP + Cob(I)alamin <=> Triphosphate + Cobamide coenzyme (R01492, EC 2.5.1.17). Catalysed by cob(I)alamin adenosyltransferase: ATDW_03670.
Deoxycytidine <=> dCMP. dCMP + H2O <=> Deoxycytidine + Orthophosphate (R01664, EC 3.1.3.5, 3.1.3.89). Catalysed by 5'/3'-nucleotidase: surE; 5'-nucleotidase: ATDW_31170.
Pyridoxal <=> Pyridoxine. Pyridoxine + NADP+ <=> Pyridoxal + NADPH + H+ (R01708, EC 1.1.1.65). Catalysed by pyridoxine 4-dehydrogenase: ATDW_11540.
Pyridoxal <=> Pyridoxamine. Pyridoxamine + H2O + Oxygen <=> Pyridoxal + Ammonia + Hydrogen peroxide (R01710, EC 1.4.3.5). Catalysed by pyridoxamine 5'-phosphate oxidase: pdxH.
Pyridoxal <=> Pyridoxine. Pyridoxine + Oxygen <=> Pyridoxal + Hydrogen peroxide (R01711, EC 1.4.3.5). Catalysed by pyridoxamine 5'-phosphate oxidase: pdxH.
(R)-S-Lactoylglutathione <=> (R)-Lactate. (R)-S-Lactoylglutathione + H2O <=> Glutathione + (R)-Lactate (R01736, EC 3.1.2.6). Catalysed by hydroxyacylglutathione hydrolase: gloB (ATDW_16390), ATDW_29900.
O-Acetyl-L-homoserine <=> L-Homoserine. Acetyl-CoA + L-Homoserine <=> CoA + O-Acetyl-L-homoserine (R01776, EC 2.3.1.31). Catalysed by homoserine O-acetyltransferase/O-succinyltransferase: ATDW_09740.
D-Glucosamine <=> D-Glucosamine 6-phosphate. ATP + D-Glucosamine <=> ADP + D-Glucosamine 6-phosphate (R01961, EC 2.7.1.8). Catalysed by glucosamine kinase: ATDW_34240, ATDW_34870.
O-Acetyl-L-homoserine <=> L-Homocysteine. O-Acetyl-L-homoserine + Thiosulfate + Thioredoxin + H+ <=> L-Homocysteine + Sulfite + Thioredoxin disulfide + Acetate (R02026). Catalysed by cystathionine gamma-synthase: metB.
N-Methylhistamine <=> Methylimidazole acetaldehyde. N-Methylhistamine + H2O + Oxygen <=> Methylimidazole acetaldehyde + Ammonia + Hydrogen peroxide (R04674, EC 1.4.3.4). Catalysed by monoamine oxidase: ATDW_37050.
Nicotinamide-beta-riboside <=> Nicotinamide D-ribonucleotide. Nicotinamide D-ribonucleotide + H2O <=> Nicotinamide-beta-riboside + Orthophosphate (R02323, EC 3.1.3.5). Catalysed by 5'/3'-nucleotidase: surE.
Nicotinamide D-ribonucleotide <=> NAD+. NAD+ + H2O <=> AMP + Nicotinamide D-ribonucleotide (R00103, EC 3.6.1.9). Catalysed by nucleoside triphosphate diphosphatase: mazG.
Nicotinamide D-ribonucleotide <=> NAD+. ATP + Nicotinamide D-ribonucleotide <=> Diphosphate + NAD+ (R00137, EC 2.7.7.1, 2.7.7.18). Catalysed by nicotinate-nucleotide adenylyltransferase: ATDW_18310; bifunctional NMN adenylyltransferase/nudix hydrolase: ATDW_21410.
Nicotinamide D-ribonucleotide <=> Nicotinate D-ribonucleotide. Nicotinamide D-ribonucleotide + H2O <=> Nicotinate D-ribonucleotide + Ammonia (R02322, EC 3.5.1.42). Catalysed by nicotinamide-nucleotide amidase: ATDW_29120.
L-Rhamnose <=> L-Rhamnulose (R02437, EC 5.3.1.14). Catalysed by L-rhamnose isomerase / sugar isomerase: rhaI (ATDW_20310).
L-Rhamnofuranose <=> L-Rhamnono-1,4-lactone. L-Rhamnofuranose + NAD+ <=> L-Rhamnono-1,4-lactone + NADH + H+ (R03942, EC 1.1.1.173). Catalysed by L-rhamnose 1-dehydrogenase: ATDW_19930.
L-Rhamnonate <=> 2-Dehydro-3-deoxy-L-rhamnonate. L-Rhamnonate <=> 2-Dehydro-3-deoxy-L-rhamnonate + H2O (R03774, EC 4.2.1.90). Catalysed by L-rhamnonate dehydratase: rhmD (ATDW_19950).
2-Dehydro-3-deoxy-L-rhamnonate <=> 2,4-Diketo-3-deoxy-L-fuconate. 2-Dehydro-3-deoxy-L-rhamnonate + NAD+ <=> 2,4-Diketo-3-deoxy-L-fuconate + NADH + H+ (R11339, EC 1.1.1.401). Catalysed by 2-dehydro-3-deoxy-L-rhamnonate dehydrogenase (NAD+): ATDW_19970.
2,4-Diketo-3-deoxy-L-fuconate <=> (S)-Lactate. 2,4-Diketo-3-deoxy-L-fuconate + H2O <=> (S)-Lactate + Pyruvate (R10691, EC 3.7.1.26). Catalysed by 2,4-didehydro-3-deoxy-L-rhamnonate hydrolase: ATDW_19960.
Deoxycytidine <=> Deoxyuridine. Deoxycytidine + H2O <=> Deoxyuridine + Ammonia (R02485, EC 3.5.4.5). Catalysed by cytidine deaminase: cdd.
Deoxyuridine <=> dUMP. ATP + Deoxyuridine <=> ADP + dUMP (R02099, EC 2.7.1.21). Catalysed by thymidine kinase: ATDW_21360.
Deoxyuridine <=> dUMP. dUMP + H2O <=> Deoxyuridine + Orthophosphate (R02102, EC 3.1.3.5, 3.1.3.89). Catalysed by 5'/3'-nucleotidase: surE; 5'-nucleotidase: ATDW_31170.
(R)-Lactaldehyde <=> Methylglyoxal. (R)-Lactaldehyde + NAD+ <=> Methylglyoxal + NADH + H+ (R02527, EC 1.1.1.79). Catalysed by glyoxylate/hydroxypyruvate reductase: ATDW_25150.
(R)-S-Lactoylglutathione <=> Methylglyoxal. (R)-S-Lactoylglutathione <=> Glutathione + Methylglyoxal (R02530, EC 4.4.1.5). Catalysed by lactoylglutathione lyase: ATDW_18180.
beta-D-Fructose 6-phosphate <=> alpha-D-Glucose 6-phosphate. alpha-D-Glucose 6-phosphate <=> beta-D-Fructose 6-phosphate (R02740, EC 5.3.1.9). Catalysed by glucose-6-phosphate isomerase: pgi.
2-Deoxy-D-ribose 5-phosphate <=> Deoxyribose. 2-Deoxy-D-ribose 5-phosphate + ADP <=> Deoxyribose + ATP (R02750, EC 2.7.1.15). Catalysed by ribokinase: ATDW_11490.
3-Oxoacyl-[acyl-carrier protein] <=> (3R)-3-Hydroxyacyl-[acyl-carrier protein]. (3R)-3-Hydroxyacyl-[acyl-carrier protein] + NADP+ <=> 3-Oxoacyl-[acyl-carrier protein] + NADPH + H+ (R02767, EC 1.1.1.100). Catalysed by 3-oxoacyl-[acyl-carrier protein] reductase: ATDW_17600, fabG.
(3R)-3-Hydroxyacyl-[acyl-carrier protein] <=> trans-2,3-Dehydroacyl-[acyl-carrier protein]. (3R)-3-Hydroxyacyl-[acyl-carrier protein] <=> trans-2,3-Dehydroacyl-[acyl-carrier protein] + H2O (R10208, EC 4.2.1.59). Catalysed by 3-hydroxyacyl-[acyl-carrier protein] dehydratase / trans-2-decenoyl-[acyl-carrier protein] isomerase: fabA; 3-hydroxyacyl-[acyl-carrier-protein] dehydratase: fabZ.
UDP-N-acetylmuramoyl-L-alanine <=> UDP-N-acetylmuramoyl-L-alanyl-D-glutamate. ATP + UDP-N-acetylmuramoyl-L-alanine + D-Glutamate <=> ADP + Orthophosphate + UDP-N-acetylmuramoyl-L-alanyl-D-glutamate (R02783, EC 6.3.2.9). Catalysed by UDP-N-acetylmuramoylalanine--D-glutamate ligase: ATDW_16750.
UDP-N-acetylmuramoyl-L-alanyl-gamma-D-glutamyl-L-lysine <=> UDPMurNAc(oyl-L-Ala-D-gamma-Glu-L-Lys-D-Ala-D-Ala). ATP + UDP-N-acetylmuramoyl-L-alanyl-gamma-D-glutamyl-L-lysine + D-Alanyl-D-alanine <=> ADP + Orthophosphate + UDPMurNAc(oyl-L-Ala-D-gamma-Glu-L-Lys-D-Ala-D-Ala) (R04573, EC 6.3.2.10). Catalysed by UDP-N-acetylmuramoyl-tripeptide--D-alanyl-D-alanine ligase: murF.
UDPMurNAc(oyl-L-Ala-D-gamma-Glu-L-Lys-D-Ala-D-Ala) <=> MurAc(oyl-L-Ala-D-gamma-Glu-L-Lys-D-Ala-D-Ala)-diphospho-undecaprenol. UDPMurNAc(oyl-L-Ala-D-gamma-Glu-L-Lys-D-Ala-D-Ala) + di-trans,poly-cis-Undecaprenyl phosphate <=> UMP + MurAc(oyl-L-Ala-D-gamma-Glu-L-Lys-D-Ala-D-Ala)-diphospho-undecaprenol (R05629, EC 2.7.8.13). Catalysed by phospho-N-acetylmuramoyl-pentapeptide-transferase: ATDW_16760.
MurAc(oyl-L-Ala-D-gamma-Glu-L-Lys-D-Ala-D-Ala)-diphospho-undecaprenol <=> Undecaprenyl-diphospho-N-acetylmuramoyl-(N-acetylglucosamine)-L-alanyl-gamma-D-glutamyl-L-lysyl-D-alanyl-D-alanine. MurAc(oyl-L-Ala-D-gamma-Glu-L-Lys-D-Ala-D-Ala)-diphospho-undecaprenol + UDP-N-acetyl-alpha-D-glucosamine <=> Undecaprenyl-diphospho-N-acetylmuramoyl-(N-acetylglucosamine)-L-alanyl-gamma-D-glutamyl-L-lysyl-D-alanyl-D-alanine + UDP (R05662, EC 2.4.1.227). Catalysed by UDP-N-acetylglucosamine--N-acetylmuramyl-(pentapeptide) pyrophosphoryl-undecaprenol N-acetylglucosamine transferase: murG.
XTP <=> Xanthosine 5'-phosphate. XTP + H2O <=> Xanthosine 5'-phosphate + Diphosphate (R02720, EC 3.6.1.66). Catalysed by XTP/dITP diphosphohydrolase: ATDW_01680.
5-Hydroxyindoleacetaldehyde <=> Serotonin. Serotonin + H2O + Oxygen <=> 5-Hydroxyindoleacetaldehyde + Ammonia + Hydrogen peroxide (R02908, EC 1.4.3.4). Catalysed by monoamine oxidase: ATDW_37050.
Pantetheine <=> Pantetheine 4'-phosphate. ATP + Pantetheine <=> ADP + Pantetheine 4'-phosphate (R02971, EC 2.7.1.33). Catalysed by type III pantothenate kinase: ATDW_28160.
Leukotriene B4 <=> Leukotriene A4. Leukotriene A4 + H2O <=> Leukotriene B4 (R03057, EC 3.3.2.6). Catalysed by leukotriene-A4 hydrolase: ATDW_19790.
UDP-N-acetylmuramoyl-L-alanine <=> UDP-N-acetylmuramate. ATP + UDP-N-acetylmuramate + L-Alanine <=> ADP + Orthophosphate + UDP-N-acetylmuramoyl-L-alanine (R03193, EC 6.3.2.8). Catalysed by UDP-N-acetylmuramate--alanine ligase: ATDW_16270.
O-Acetyl-L-homoserine <=> L-Cystathionine. O-Acetyl-L-homoserine + L-Cysteine <=> L-Cystathionine + Acetate (R03217, EC 2.5.1.48). Catalysed by cystathionine gamma-synthase: metB.
2',3'-Cyclic AMP <=> 3'-AMP. 2',3'-Cyclic AMP + H2O <=> 3'-AMP (R03537, EC 3.1.4.16). Catalysed by 2',3'-cyclic-nucleotide 2'-phosphodiesterase: ATDW_14820.
3'-AMP <=> Adenosine. 3'-AMP + H2O <=> Adenosine + Orthophosphate (R01562, EC 3.1.3.6). Catalysed by 5'/3'-nucleotidase: surE.
2',3'-Cyclic UMP <=> 3'-UMP. 2',3'-Cyclic UMP + H2O <=> 3'-UMP (R03538, EC 3.1.4.16). Catalysed by 2',3'-cyclic-nucleotide 2'-phosphodiesterase: ATDW_14820.
3'-UMP <=> Uridine. 3'-UMP + H2O <=> Uridine + Orthophosphate (R01877, EC 3.1.3.6). Catalysed by 5'/3'-nucleotidase: surE.
Carbamate <=> Carbamoyl phosphate. ATP + Carbamate <=> ADP + Carbamoyl phosphate (R01395, EC 6.3.5.5). Catalysed by carbamoyl-phosphate synthase large subunit: carB; carbamoyl-phosphate synthase small subunit: carA.
L-Selenocysteine <=> L-Alanine + Hydrogen selenide. L-Selenocysteine + Reduced acceptor <=> Hydrogen selenide + L-Alanine + Acceptor (R03599, EC 4.4.1.16). Catalysed by cysteine desulfurase / selenocysteine lyase: ATDW_27670.
Aminoacetone <=> Methylglyoxal. Aminoacetone + H2O + Oxygen <=> Methylglyoxal + Ammonia + Hydrogen peroxide (R02529, EC 1.4.3.4). Catalysed by monoamine oxidase: ATDW_37050.
Phylloquinone <=> Phylloquinol. Phylloquinone + NADH + H+ <=> Phylloquinol + NAD+ (R03816, EC 1.6.5.2). Catalysed by NAD(P)H dehydrogenase (quinone): ATDW_08800.
Glutaminyl-tRNA <=> L-Glutamyl-tRNA(Gln). Glutaminyl-tRNA + L-Glutamate + Orthophosphate + ADP <=> L-Glutamyl-tRNA(Gln) + L-Glutamine + ATP + H2O (R03905, EC 6.3.5.7). Catalysed by aspartyl-tRNA(Asn)/glutamyl-tRNA(Gln) amidotransferase subunit A: ATDW_24840, gatA (ATDW_31900); aspartyl-tRNA(Asn)/glutamyl-tRNA(Gln) amidotransferase subunit B: gatB (ATDW_31750); aspartyl-tRNA(Asn)/glutamyl-tRNA(Gln) amidotransferase subunit C: gatC (ATDW_31910).
2',3'-Cyclic CMP <=> 3'-CMP. 2',3'-Cyclic CMP + H2O <=> 3'-CMP (R03929, EC 3.1.4.16). Catalysed by 2',3'-cyclic-nucleotide 2'-phosphodiesterase: ATDW_14820.
3'-CMP <=> Cytidine. 3'-CMP + H2O <=> Cytidine + Orthophosphate (R02370, EC 3.1.3.6). Catalysed by 5'/3'-nucleotidase: surE.
3-Hydroxyisovaleryl-CoA <=> 3-Methylcrotonyl-CoA. 3-Hydroxyisovaleryl-CoA <=> 3-Methylcrotonyl-CoA + H2O (R04137, EC 4.2.1.17). Catalysed by 3-hydroxyacyl-CoA dehydrogenase / enoyl-CoA hydratase / 3-hydroxybutyryl-CoA epimerase: ATDW_08860.
Globoside <=> alpha-D-Galactosyl-(1->4)-beta-D-galactosyl-(1->4)-beta-D-glucosyl-(1<->1)-ceramide. alpha-D-Galactosyl-(1->4)-beta-D-galactosyl-(1->4)-beta-D-glucosyl-(1<->1)-ceramide + N-Acetyl-D-galactosamine <=> Globoside + H2O (R04184, EC 3.2.1.52). Catalysed by hexosaminidase: ATDW_22290.
alpha-D-Galactosyl-(1->4)-beta-D-galactosyl-(1->4)-beta-D-glucosyl-(1<->1)-ceramide <=> Lactosylceramide. alpha-D-Galactosyl-(1->4)-beta-D-galactosyl-(1->4)-beta-D-glucosyl-(1<->1)-ceramide + H2O <=> D-Galactose + Lactosylceramide (R03618, EC 3.2.1.22). Catalysed by alpha-galactosidase: ATDW_08150.
(2S,3S)-3-Hydroxy-2-methylbutanoyl-CoA <=> 2-Methylacetoacetyl-CoA. (2S,3S)-3-Hydroxy-2-methylbutanoyl-CoA + NAD+ <=> 2-Methylacetoacetyl-CoA + NADH + H+ (R04203, EC 1.1.1.35). Catalysed by 3-hydroxyacyl-CoA dehydrogenase / enoyl-CoA hydratase / 3-hydroxybutyryl-CoA epimerase: ATDW_08860.
(2S,3S)-3-Hydroxy-2-methylbutanoyl-CoA <=> 2-Methylbut-2-enoyl-CoA. (2S,3S)-3-Hydroxy-2-methylbutanoyl-CoA <=> 2-Methylbut-2-enoyl-CoA + H2O (R04204, EC 4.2.1.17). Catalysed by 3-hydroxyacyl-CoA dehydrogenase / enoyl-CoA hydratase / 3-hydroxybutyryl-CoA epimerase: ATDW_08860.
(1E)-4-Oxobut-1-ene-1,2,4-tricarboxylate <=> (1E,3E)-4-Hydroxybuta-1,3-diene-1,2,4-tricarboxylate (R07839, EC 5.3.2.8). Catalysed by 4-oxalomesaconate tautomerase: ATDW_23810.
4-Carboxy-4-hydroxy-2-oxoadipate <=> (1E)-4-Oxobut-1-ene-1,2,4-tricarboxylate. 4-Carboxy-4-hydroxy-2-oxoadipate <=> (1E)-4-Oxobut-1-ene-1,2,4-tricarboxylate + H2O (R04478, EC 4.2.1.83). Catalysed by 4-oxalmesaconate hydratase: ATDW_23830.
N-Acetyl-D-galactosaminyl-(N-acetylneuraminyl)-D-galactosyl-D-glucosylceramide <=> GM3. N-Acetyl-D-galactosaminyl-(N-acetylneuraminyl)-D-galactosyl-D-glucosylceramide + H2O <=> GM3 + N-Acetyl-D-galactosamine (R04586, EC 3.2.1.52). Catalysed by hexosaminidase: ATDW_22290.
Phenylpropanoate <=> cis-3-(Carboxy-ethyl)-3,5-cyclo-hexadiene-1,2-diol. Phenylpropanoate + Oxygen + NADH + H+ <=> cis-3-(Carboxy-ethyl)-3,5-cyclo-hexadiene-1,2-diol + NAD+ (R06782, EC 1.14.12.19). Catalysed by 3-phenylpropionate/trans-cinnamate dioxygenase ferredoxin reductase component: ATDW_13680.
5-Hydroxykynurenamine <=> 4,6-Dihydroxyquinoline. 5-Hydroxykynurenamine + H2O + Oxygen <=> 4,6-Dihydroxyquinoline + Ammonia + Hydrogen peroxide + H2O (R04908, EC 1.4.3.4). Catalysed by monoamine oxidase: ATDW_37050.
L-Selenocysteine <=> L-Selenocystathionine. O-Phosphorylhomoserine + L-Selenocysteine <=> L-Selenocystathionine + Orthophosphate (R04944, EC 2.5.1.48). Catalysed by cystathionine gamma-synthase: metB.
L-Selenocystathionine <=> Selenohomocysteine. L-Selenocystathionine + H2O <=> Selenohomocysteine + Ammonia + Pyruvate (R04941, EC 4.4.1.13). Catalysed by cysteine-S-conjugate beta-lyase: metC.
Selenohomocysteine <=> L-Selenomethionine. Selenohomocysteine + 5-Methyltetrahydropteroyltri-L-glutamate <=> L-Selenomethionine + Tetrahydropteroyltri-L-glutamate (R09365, EC 2.1.1.13, 2.1.1.14). Catalysed by 5-methyltetrahydrofolate--homocysteine methyltransferase: metH, ATDW_16950; 5-methyltetrahydropteroyltriglutamate--homocysteine methyltransferase: ATDW_04480.
L-Selenomethionine <=> Selenomethionyl-tRNA(Met). ATP + L-Selenomethionine + tRNA(Met) <=> AMP + Diphosphate + Selenomethionyl-tRNA(Met) (R04773, EC 6.1.1.10). Catalysed by methionyl-tRNA synthetase: metG (ATDW_27340).
L-Selenocysteine <=> L-Selenocystathionine. O-Succinyl-L-homoserine + L-Selenocysteine <=> L-Selenocystathionine + Succinate (R04946, EC 2.5.1.48). Catalysed by cystathionine gamma-synthase: metB.
D-Urobilinogen <=> Bilirubin beta-diglucuronide. Bilirubin beta-diglucuronide + 2 H2O + 3 Reduced acceptor <=> D-Urobilinogen + 2 D-Glucuronate + 3 Acceptor (R04979, EC 3.2.1.31). Catalysed by beta-glucuronidase: ATDW_35760.
GA2 <=> Lactosylceramide. GA2 + H2O <=> Lactosylceramide + N-Acetyl-D-galactosamine (R03492, EC 3.2.1.52). Catalysed by hexosaminidase: ATDW_22290.
2',3'-Cyclic GMP <=> Guanosine 3'-phosphate. 2',3'-Cyclic GMP + H2O <=> Guanosine 3'-phosphate (R05135, EC 3.1.4.16). Catalysed by 2',3'-cyclic-nucleotide 2'-phosphodiesterase: ATDW_14820.
Guanosine 3'-phosphate <=> Guanosine. Guanosine 3'-phosphate + H2O <=> Guanosine + Orthophosphate (R02148, EC 3.1.3.6). Catalysed by 5'/3'-nucleotidase: surE.
trans-3-Chloroallyl aldehyde <=> trans-3-Chloro-2-propene-1-ol. trans-3-Chloro-2-propene-1-ol + NAD+ <=> trans-3-Chloroallyl aldehyde + NADH + H+ (R05233, EC 1.1.1.1). Catalysed by S-(hydroxymethyl)glutathione dehydrogenase / alcohol dehydrogenase: ATDW_30850; alcohol dehydrogenase, propanol-preferring: adhP.
cis-3-Chloroallyl aldehyde <=> cis-3-Chloro-2-propene-1-ol. cis-3-Chloro-2-propene-1-ol + NAD+ <=> cis-3-Chloroallyl aldehyde + NADH + H+ (R05234, EC 1.1.1.1). Catalysed by S-(hydroxymethyl)glutathione dehydrogenase / alcohol dehydrogenase: ATDW_30850; alcohol dehydrogenase, propanol-preferring: adhP.
1D-chiro-Inositol <=> 1-Keto-D-chiro-inositol. 1D-chiro-Inositol + NAD+ <=> 1-Keto-D-chiro-inositol + NADH + H+ (R09951, EC 1.1.1.369). Catalysed by myo-inositol 2-dehydrogenase / D-chiro-inositol 1-dehydrogenase: iolG.
Linamarin <=> Acetone cyanohydrin. Linamarin + H2O <=> Acetone cyanohydrin + beta-D-Glucose (R10040, EC 3.2.1.21). Catalysed by beta-glucosidase: bglX, ATDW_14850.
2-Dehydro-3-deoxy-L-fuconate <=> 2,4-Diketo-3-deoxy-L-fuconate. 2-Dehydro-3-deoxy-L-fuconate + NAD+ <=> 2,4-Diketo-3-deoxy-L-fuconate + NADH + H+ (R10690, EC 1.1.1.434). Catalysed by 2-dehydro-3-deoxy-L-fuconate 4-dehydrogenase: ATDW_17340.
L-Rhamnose <=> L-Rhamnono-1,4-lactone. L-Rhamnose + NADP+ <=> L-Rhamnono-1,4-lactone + NADPH + H+ (R10788, EC 1.1.1.377, 1.1.1.378). Catalysed by L-rhamnose 1-dehydrogenase: ATDW_19930.
(S)-2-Aminobutanoate <=> 2-Oxobutanoate. (S)-2-Aminobutanoate + 2-Oxoglutarate <=> 2-Oxobutanoate + L-Glutamate (R10991, EC 2.6.1.42). Catalysed by branched-chain amino acid aminotransferase: ATDW_05130.
(S)-2-Aminobutanoate <=> gamma-L-Glutamyl-L-2-aminobutyrate. ATP + L-Glutamate + (S)-2-Aminobutanoate <=> ADP + Orthophosphate + gamma-L-Glutamyl-L-2-aminobutyrate (R10993, EC 6.3.2.2). Catalysed by glutamate---cysteine ligase: ATDW_26310.
gamma-L-Glutamyl-L-2-aminobutyrate <=> Ophthalmate. ATP + gamma-L-Glutamyl-L-2-aminobutyrate + Glycine <=> ADP + Orthophosphate + Ophthalmate (R10994, EC 6.3.2.3). Catalysed by glutathione synthase: gshB.
L-Rhamnose <=> L-Rhamnono-1,4-lactone. L-Rhamnose + NAD+ <=> L-Rhamnono-1,4-lactone + NADH + H+ (R10995, EC 1.1.1.378). Catalysed by L-rhamnose 1-dehydrogenase: ATDW_19930.
Oxamate <=> Oxalate. Oxamate + H2O <=> Oxalate + Ammonia (R11617, EC 3.5.1.126). Catalysed by oxamate amidohydrolase: ATDW_24850.
H. pylori KDO2-lipid IVA <=> Stearoyl-KDO2-lipid IVA. Octadecanoyl-[acyl-carrier protein] + H. pylori KDO2-lipid IVA <=> Stearoyl-KDO2-lipid IVA + Acyl-carrier protein (R12193, EC 2.3.1.-). Catalysed by Kdo2-lipid IVA lauroyltransferase/acyltransferase: ATDW_28910.
Acyl-[acyl-carrier protein] <=> Acyl phosphate. Acyl-[acyl-carrier protein] + Orthophosphate <=> Acyl phosphate + Acyl-carrier protein (R12240, EC 2.3.1.274). Catalysed by phosphate acyltransferase: plsX (ATDW_29320).
Daidzin <=> Daidzein. Daidzin + H2O <=> Daidzein + beta-D-Glucose (R13051, EC 3.2.1.21). Catalysed by beta-glucosidase: bglX, ATDW_14850.
2-Aminoethylphosphonate <=> Phosphonoacetaldehyde. 2-Aminoethylphosphonate + Oxygen + H2O <=> Phosphonoacetaldehyde + Ammonia + Hydrogen peroxide (R13389, EC 1.5.3.27). Catalysed by 2-(methylaminoethyl)phosphonate oxidase: ATDW_35560.
Acyl-[acyl-carrier protein] + Malonyl-[acyl-carrier protein] <=> 3-Oxoacyl-[acyl-carrier protein] + CO2 + Acyl-carrier protein (R02768, EC 2.3.1.179, 2.3.1.41). Catalysed by 3-oxoacyl-[acyl-carrier-protein] synthase I: fabB; 3-oxoacyl-[acyl-carrier-protein] synthase II: fabF.

Other genes on the map:
ccoN (ATDW_32930): cytochrome c oxidase cbb3-type subunit I [K00404; EC 7.1.1.9]
ccoO (ATDW_32940): cytochrome c oxidase cbb3-type subunit II [K00405]
ccoP (ATDW_32960): cytochrome c oxidase cbb3-type subunit III [K00406]
ATDW_32950: cytochrome c oxidase cbb3-type subunit IV [K00407]
petA (ATDW_09470): ubiquinol-cytochrome c reductase iron-sulfur subunit [K00411; EC 7.1.1.8]
ATDW_09480: ubiquinol-cytochrome c reductase cytochrome b subunit [K00412]
ATDW_09490: ubiquinol-cytochrome c reductase cytochrome c1 subunit [K00413]
cydX (ATDW_07260): cytochrome bd-I ubiquinol oxidase subunit X [K00424; EC 7.1.1.7]
ATDW_09240: F-type H+-transporting ATPase subunit a [K02108]
ATDW_09230: F-type H+-transporting ATPase subunit c [K02110]
ATDW_02330: F-type H+/Na+-transporting ATPase subunit alpha [K02111; EC 7.1.2.2, 7.2.2.1]
atpD (ATDW_02350): F-type H+/Na+-transporting ATPase subunit beta [K02112; EC 7.1.2.2, 7.2.2.1]
ATDW_02320: F-type H+-transporting ATPase subunit delta [K02113]
ATDW_02360: F-type H+-transporting ATPase subunit epsilon [K02114]
ATDW_02340: F-type H+-transporting ATPase subunit gamma [K02115]
ATDW_26390: cytochrome c oxidase assembly protein subunit 11 [K02258]
ctaD (ATDW_26360): cytochrome c oxidase subunit I [K02274; EC 7.1.1.9]
coxB (ATDW_26350): cytochrome c oxidase subunit II [K02275; EC 7.1.1.9]
ATDW_26400: cytochrome c oxidase subunit III [K02276; EC 7.1.1.9]
cyoC (ATDW_33980): cytochrome o ubiquinol oxidase subunit III [K02299]
cyoD (ATDW_33970): cytochrome o ubiquinol oxidase subunit IV [K02300]
ATDW_16790: cell division protein FtsI (penicillin-binding protein 3) [K03587; EC 3.4.16.4]
mtgA (ATDW_18380): peptidoglycan glycosyltransferase [K03814; EC 2.4.99.28]
pbpC (ATDW_01270): penicillin-binding protein 1C [K05367; EC 2.4.99.28]
mrdA (ATDW_14750): penicillin-binding protein 2 [K05515; EC 3.4.16.4]
ATDW_30560: serine-type D-Ala-D-Ala carboxypeptidase (penicillin-binding protein 5/6) [K07258; EC 3.4.16.4]

Modules complete in this genome:
Valine/isoleucine biosynthesis, pyruvate => valine / 2-oxobutanoate => isoleucine (M00019)
Cysteine biosynthesis, serine => cysteine (M00021)
Shikimate pathway, phosphoenolpyruvate + erythrose-4P => chorismate (M00022)
Tryptophan biosynthesis, chorismate => tryptophan (M00023)
Tetrahydrofolate biosynthesis, GTP => THF (M00126)
Histidine biosynthesis, PRPP => histidine (M00026)
Ornithine biosynthesis, glutamate => ornithine (M00028)
De novo purine biosynthesis, PRPP + glutamine => IMP (M00048)
Adenine ribonucleotide biosynthesis, IMP => ADP,ATP (M00049)
Guanine ribonucleotide biosynthesis, IMP => GDP,GTP (M00050)
Pyrimidine ribonucleotide biosynthesis, UMP => UDP/UTP,CDP/CTP (M00052)
Cytochrome c oxidase, cbb3-type (M00156)
Deoxyribonucleotide biosynthesis, ADP/GDP/CDP/UDP => dATP/dGTP/dCTP/dUTP (M00053)
Glucuronate degradation, glucuronate => pyruvate + glyceraldehyde-3P (M00061)
Cytochrome bd ubiquinol oxidase (M00153)
NADH:quinone oxidoreductase, prokaryotes (M00144)
Succinate dehydrogenase, prokaryotes (M00149)
Citrate cycle, first carbon oxidation, oxaloacetate => 2-oxoglutarate (M00010)
Citrate cycle, second carbon oxidation, 2-oxoglutarate => oxaloacetate (M00011)
Glyoxylate cycle (M00012)
Glycolysis, core module involving three-carbon compounds (M00002)
PRPP biosynthesis, ribose-5P => PRPP (M00005)
NAD biosynthesis, aspartate => quinolinate => NAD (M00115)
Glutathione biosynthesis, glutamate => glutathione (M00118)
Pantothenate biosynthesis, valine/L-aspartate => pantothenate (M00119)
Pentose phosphate pathway, non-oxidative phase, fructose-6P => ribose-5P (M00007)
Entner-Doudoroff pathway, glucose-6P => glyceraldehyde-3P + pyruvate (M00008)
Citrate cycle (TCA cycle, Krebs cycle) (M00009)
Proline biosynthesis, glutamate => proline (M00015)
Lysine biosynthesis, succinyl-DAP pathway, aspartate => lysine (M00016)
Coenzyme A biosynthesis, pantothenate => CoA (M00120)
Assimilatory sulfate reduction, sulfate => H2S (M00176)
Cytochrome bc1 complex respiratory unit (M00151)
Cytochrome c oxidase, prokaryotes (M00155)
UDP-Glc biosynthesis, Glc => UDP-Glc (M00549)
Galactonate degradation, De Ley-Doudoroff pathway, galactonate => glycerate-3P (M00552)
Glycine cleavage system (M00621)
Cytochrome o ubiquinol oxidase (M00417)
Assimilatory nitrate reduction, nitrate => ammonia (M00531)
Isoleucine biosynthesis, threonine => 2-oxobutanoate => isoleucine (M00570)
F-type ATPase, prokaryotes and chloroplasts (M00157)
Leucine biosynthesis, 2-oxoisovalerate => 2-oxoisocaproate (M00432)
Fatty acid biosynthesis, elongation (M00083)
CAM (Crassulacean acid metabolism), dark (M00168)
Pyruvate oxidation, pyruvate => acetyl-CoA (M00307)
CAM (Crassulacean acid metabolism), light (M00169)
Arginine biosynthesis, ornithine => arginine (M00844)
dTDP-L-Rha biosynthesis, Glc-1P => dTDP-L-Rha (M00793)
Lipoic acid biosynthesis, plants and bacteria, octanoyl-ACP => dihydrolipoyl-E2/H (M00881)
Pyrimidine deoxyribonucleotide biosynthesis, UDP => dTTP (M00938)
Proline degradation, proline => glutamate (M00970)
UDP-GlcNAc biosynthesis, prokaryotes, Fru-6P => UDP-GlcNAc (M00909)
UDP-MurNAc biosynthesis, Fru-6P => UDP-MurNAc (M00995)
PreQ1 biosynthesis, GTP => 7-Aminomethyl-7-deazaguanine (M00988)
UDP-GlcA/GalA biosynthesis, UDP-Glc => UDP-GlcA => UDP-GalA (M00999)
UDP-Galf biosynthesis, UDP-Glc => UDP-Galf (M01004)
Methylcitrate cycle (M00982)
GDP-Man biosynthesis, Fru-6P => GDP-Man (M01000)
